A KEGG organism pathway
Organism: Legionella pneumophila Lens (serogroup 1) (Prokaryotes > Bacteria > other Gammaproteobacteria > Legionella)
Derived from the reference map by orthology, which does not show that the pathway is active here.

[Reactions]
3-Hydroxy-3-(4-methylpent-3-en-1-yl)glutaryl-CoA => 7-Methyl-3-oxo-6-octenoyl-CoA. 3-Hydroxy-3-(4-methylpent-3-en-1-yl)glutaryl-CoA <=> 7-Methyl-3-oxo-6-octenoyl-CoA + Acetate (R08090, EC 4.1.3.4). Catalysed by hydroxymethylglutaryl-CoA lyase: lpl1794.
7-Methyl-3-oxo-6-octenoyl-CoA => 5-Methylhex-4-enoyl-CoA. 7-Methyl-3-oxo-6-octenoyl-CoA + CoA <=> 5-Methylhex-4-enoyl-CoA + Acetyl-CoA (R08091, EC 2.3.1.16). Catalysed by acetyl-CoA acyltransferase: fadA (lpl1306).
(2E)-5-Methylhexa-2,4-dienoyl-CoA => 3-Hydroxy-5-methylhex-4-enoyl-CoA. (2E)-5-Methylhexa-2,4-dienoyl-CoA + H2O <=> 3-Hydroxy-5-methylhex-4-enoyl-CoA (R08093, EC 4.2.1.17). Catalysed by 3-hydroxyacyl-CoA dehydrogenase / enoyl-CoA hydratase / 3-hydroxybutyryl-CoA epimerase: lpl1429.
3-Hydroxy-5-methylhex-4-enoyl-CoA => 5-Methyl-3-oxo-4-hexenoyl-CoA. 3-Hydroxy-5-methylhex-4-enoyl-CoA + NAD+ <=> 5-Methyl-3-oxo-4-hexenoyl-CoA + NADH + H+ (R08094, EC 1.1.1.35). Catalysed by 3-hydroxyacyl-CoA dehydrogenase / enoyl-CoA hydratase / 3-hydroxybutyryl-CoA epimerase: lpl1429.
5-Methyl-3-oxo-4-hexenoyl-CoA => 3-Methylcrotonyl-CoA. 5-Methyl-3-oxo-4-hexenoyl-CoA + CoA <=> 3-Methylcrotonyl-CoA + Acetyl-CoA (R08095, EC 2.3.1.16). Catalysed by acetyl-CoA acyltransferase: fadA.
cis-2-Methyl-5-isopropylhexa-2,5-dienoyl-CoA => 3-Hydroxy-2,6-dimethyl-5-methylene-heptanoyl-CoA. cis-2-Methyl-5-isopropylhexa-2,5-dienoyl-CoA + H2O <=> 3-Hydroxy-2,6-dimethyl-5-methylene-heptanoyl-CoA (R06411, EC 4.2.1.17). Catalysed by 3-hydroxyacyl-CoA dehydrogenase / enoyl-CoA hydratase / 3-hydroxybutyryl-CoA epimerase: lpl1429.
trans-2-Methyl-5-isopropylhexa-2,5-dienoyl-CoA => 3-Hydroxy-2,6-dimethyl-5-methylene-heptanoyl-CoA. trans-2-Methyl-5-isopropylhexa-2,5-dienoyl-CoA + H2O <=> 3-Hydroxy-2,6-dimethyl-5-methylene-heptanoyl-CoA (R06412, EC 4.2.1.17). Catalysed by 3-hydroxyacyl-CoA dehydrogenase / enoyl-CoA hydratase / 3-hydroxybutyryl-CoA epimerase: lpl1429.
Links (R)-(+)-Citronellal and Citronellate. (R)-(+)-Citronellal + NAD+ + H2O <=> Citronellate + NADH + H+ (R08087, EC 1.2.1.-). Catalysed by citronellol/citronellal dehydrogenase: lpl1333.
Links (S)-(-)-Citronellal and Citronellate. (S)-(-)-Citronellal + NAD+ + H2O <=> Citronellate + NADH + H+ (R08096, EC 1.2.1.-). Catalysed by citronellol/citronellal dehydrogenase: lpl1333.
Links beta-Citronellol and (R)-(+)-Citronellal. beta-Citronellol + NAD+ <=> (R)-(+)-Citronellal + NADH + H+ (R10125, EC 1.1.1.-). Catalysed by citronellol/citronellal dehydrogenase: lpl1333.
Links (-)-Citronellol and (S)-(-)-Citronellal. (-)-Citronellol + NAD+ <=> (S)-(-)-Citronellal + NADH + H+ (R10126, EC 1.1.1.-). Catalysed by citronellol/citronellal dehydrogenase: lpl1333.

This pathway is Pinene, camphor and geraniol degradation - Legionella pneumophila Lens (serogroup 1).
KEGG pathway lpf00907
Class: Metabolism > Metabolism of terpenoids and polyketides
